One subsystem of Generated by homology with MetaCyc database (JunGeng/Microbiota-D3), a genome-scale metabolic model of Ruminococcus sp.: 3 reactions and 3 genes.

1. UDP-glucose 6-dehydrogenase;UDP-glucose dehydrogenase, EC 1.1.1.22
   UDP-alpha-D-glucose + 2 NAD+ + H2O -> 2 NADH + 3 H+ + UDP-alpha-D-glucuronate  (system)
   Genes: YP_007785167.1

2. UDP-N-acetylglucosamine C4-epimerase;UDP-N-acetylgalactosamine 4-epimerase;UDP-N-acetylglucosamine 4-epimerase;UDP-N-acetylglucosamine 4'-epimerase;UDP-N-acetyl-glucosamine 4-epimerase, EC 5.1.3.7
   UDP-N-acetyl-alpha-D-glucosamine <-> UDP-N-acetyl-alpha-D-galactosamine  (system)
   Genes: YP_007785175.1

3. UDP-GalNAc:alpha-D-GalNAc-diphosphoundecaprenol alpha-1,6-N-acetylgalactosaminyltransferase
   UDP-N-acetyl-alpha-D-galactosamine + N-acetyl-alpha-D-galactosaminyldiphospho-ditrans,octacis-undecaprenol -> N-acetyl-alpha-D-galactosaminyl-(1rarr6)-N-acetyl-alpha-D-galactosaminyl-diphospho-ditrans,octacis-undecaprenol + H+ + UDP  (system)
   Genes: YP_007783116.1

Subsystem: teichuronic acid biosynthesis (B. subtilis 168)